Phosphatidylethanolamine Biosynthesis PE(22:5(4Z,7Z,10Z,13Z,16Z)/22:4(7Z,10Z,13Z,16Z)) (SMP0131665, PW133333)

Organism: Mus musculus
Category: Metabolite Pathway / Metabolic
Propagated by homology from PW016646

Summary
Phosphatidylethanolamines (PE) are a class of phospholipids that incorporate a phosphoric acid headgroup into a diacylglycerol backbone. They are the second most abundant phospholipid in eukaryotic cell membranes, and contrary to phosphatidylcholine, it is concentrated with phosphatidylserine in the cell membrane's inner leaflet. In Homo sapiens, there exist two phosphatidylethanolamine biosynthesis pathways. In the visualization, all enzymes that are dark green in colour are membrane-localized. The first pathway synthesizes phosphatidylethanolamine from ethanolamine via the Kennedy pathway. First, the cytosol-localized enzyme choline/ethanolamine kinase catalyzes the conversion of choline into phosphocholine. Second, choline-phosphate cytidylyltransferase, localized to the endoplasmic reticulum membrane, catalyzes the conversion of phosphocholine to CDP-choline. Last, choline/ethanolaminephosphotransferase catalyzes phosphatidylcholine biosynthesis from CDP-choline. It requires either magnesium or manganese ions as cofactors. Phosphatidylethanolamine is also synthesized from phosphatidylserine at the mitochondrial inner membrane by phosphatidylserine decarboxylase. Phosphatidylserine, itself, is synthesized using a base-exchange reaction with phosphatidylcholine. This reaction is catalyzed by phosphatidylserine synthase which is located in the endoplasmic reticulum membrane.

Proteins
Ethanolamine-phosphate cytidylyltransferase (Pcyt2, Q922E4)

Metabolites
Adenosine diphosphate; Adenosine triphosphate; Carbon dioxide; CDP-ethanolamine; Choline; Cytidine monophosphate; Cytidine triphosphate; DG(22:5(4Z,7Z,10Z,13Z,16Z)/22:4(7Z,10Z,13Z,16Z)/0:0); Ethanolamine; Hydrogen Ion; L-Serine; O-Phosphoethanolamine; PC(22:5(4Z,7Z,10Z,13Z,16Z)/22:4(7Z,10Z,13Z,16Z)); PE(22:5(4Z,7Z,10Z,13Z,16Z)/22:4(7Z,10Z,13Z,16Z)); Phosphatidylcholine; PS(22:5(4Z,7Z,10Z,13Z,16Z)/22:4(7Z,10Z,13Z,16Z)); Pyrophosphate

Reactions among these elements
1. Ethanolamine + Adenosine triphosphate => O-Phosphoethanolamine + Adenosine diphosphate + Hydrogen Ion; catalyst: Choline/ethanolamine kinase (Chka)
2. Cytidine triphosphate + O-Phosphoethanolamine => Pyrophosphate + CDP-ethanolamine; catalyst: Ethanolamine-phosphate cytidylyltransferase (Pcyt2)
3. CDP-ethanolamine + DG(22:5(4Z,7Z,10Z,13Z,16Z)/22:4(7Z,10Z,13Z,16Z)/0:0) => Cytidine monophosphate + PE(22:5(4Z,7Z,10Z,13Z,16Z)/22:4(7Z,10Z,13Z,16Z)); catalyst: Choline/ethanolaminephosphotransferase
4. PC(22:5(4Z,7Z,10Z,13Z,16Z)/22:4(7Z,10Z,13Z,16Z)) + L-Serine => Choline + PS(22:5(4Z,7Z,10Z,13Z,16Z)/22:4(7Z,10Z,13Z,16Z)); catalyst: Phosphatidylserine synthase
5. PS(22:5(4Z,7Z,10Z,13Z,16Z)/22:4(7Z,10Z,13Z,16Z)) => PE(22:5(4Z,7Z,10Z,13Z,16Z)/22:4(7Z,10Z,13Z,16Z)) + Carbon dioxide; catalyst: Phosphatidylserine decarboxylase

References
PMID 9714798, PMID 10706593, PMID 19468303, PMID 15489334, PMID 21183079, PMID 9516423